1261070.4 (emmamglass/bacterialvaginosis_interactions): Peptidoglycan biosynthesis
Organism: Gardnerella vaginalis JCP8481B
8 reactions and 7 genes.
The model file names no subsystems; reactions are grouped by the subsystem or pathway that their identifiers have in BiGG, VMH, KEGG or MetaCyc, so a group may be only a fragment of its pathway.
Gene identifiers with a prefix, such as asla:NCTC11923_00746, appear to be sequence matches in KEGG and can belong to other species.

1. Undecaprenyl-diphosphate phosphohydrolase (rxn03901_c), EC 3.6.1.27
   Bactoprenyl diphosphate + H2O -> Undecaprenylphosphate + Phosphate + 2 H+  (cytosol)
   Genes: asla:NCTC11923_00746 or agc:BSY240_3835

2. Udpmurac(Oyl-L-Ala-D-Gamma-Glu-L-Lys-D-Ala-D-Ala):Undecaprenyl-Phosphate Phospho-N-Acetylmuramoyl-Pentapeptide-Transferase (rxn03903_c), EC 2.7.8.13
   UDPMurAc(oyl-L-Ala-D-gamma-Glu-L-Lys-D-Ala-D-Ala) + Undecaprenylphosphate <-> MurAc(oyl-L-Ala-D-gamma-Glu-L-Lys-D-Ala-D-Ala)-diphospho- undecaprenol + UMP  (cytosol)
   Genes: gva:HMPREF0424_1104

3. Udp-N-Acetylmuramoyl-L-Alanyl-Gamma-D-Glutamyl-Meso-2,6-Diaminopimeloyl-D-Alanyl-D-Alanine:Undecaprenyl-Phosphate Phospho-N-Acetylmuramoyl-Pentapeptide-Transferase (rxn03904_c), EC 2.7.8.13
   UDP-N-acetylmuramoyl-L-alanyl-D-glutamyl-6-carboxy-L-lysyl-D-alanyl- D-alanine + Undecaprenylphosphate <-> Undecaprenyl-diphospho-N-acetylmuramoyl-L-alanyl-D-glutamyl-meso-2-6-diaminopimeloyl-D-alanyl-D-alanine + UMP  (cytosol)
   Genes: gva:HMPREF0424_1104

4. Udp-N-Acetyl-D-Glucosamine:Undecaprenyl-Diphospho-N-Acetylmuramoyl-L-Alanyl-Gamma-D-Glutamyl-Meso-2,6-Diaminopimeloyl-D-Alanyl-D-Alanine 4-Beta-N-Acetylglucosaminlytransferase (rxn03408_c), EC 2.4.1.227
   Undecaprenyl-diphospho-N-acetylmuramoyl-L-alanyl-D-glutamyl-meso-2-6-diaminopimeloyl-D-alanyl-D-alanine + UDP-N-acetylglucosamine <-> Undecaprenyl-diphospho-N-acetylmuramoyl--N-acetylglucosamine-L-ala-D-glu-meso-2-6-diaminopimeloyl-D-ala-D-ala + UDP  (cytosol)
   Genes: gva:HMPREF0424_1101 or lxy:O159_16300

5. Udp-N-Acetyl-D-Glucosamine:N-Acetyl-Alpha-D-Muramyl(Oyl-L-Ala-Gamma-D-Glu-L-Lys-D-Ala-D-Ala)-Diphosphoundecaprenol 4-Beta-N-Acetylglucosaminlytransferase (rxn03933_c), EC 2.4.1.227
   UDP-N-acetylglucosamine + MurAc(oyl-L-Ala-D-gamma-Glu-L-Lys-D-Ala-D-Ala)-diphospho- undecaprenol <-> Undecaprenyl-diphospho-N-acetylmuramoyl-(N-acetylglucosamine)-L-alanyl-gamma-D-glutamyl-L-lysyl-D-alanyl-D-alanine + UDP  (cytosol)
   Genes: gva:HMPREF0424_1101 or lxy:O159_16300

6. Udp-N-Acetylmuramoyl-L-Alanyl-D-Glutamyl-L-Lysine:Alanyl-D-Alanine Ligase (Adp-Forming) (rxn03140_c), EC 6.3.2.10
   UDP-N-acetylmuramoyl-L-alanyl-D-glutamyl-L-lysine + ATP + Ala-Ala <-> UDP-N-acetylmuramoyl-L-alanyl-D-glutamyl-L-lysyl-D-alanyl-D-alanine + ADP + Phosphate + H+  (cytosol)
   Genes: gva:HMPREF0424_1105 or slac:SKTS_14590

7. UDP-N-acetylmuramoyl-L-alanyl-D-glutamate:L-lysine ligase (rxn02010_c), EC 6.3.2.7
   ATP + L-Lysine + UDP-N-acetylmuramoyl-L-alanyl-D-glutamate -> UDP-N-acetylmuramoyl-L-alanyl-gamma-D-glutamyl-L-lysine + ADP + Phosphate + H+  (cytosol)

8. UDP-N-acetylmuramoyl-L-alanyl-D-glutamyl-L-lysine:alanyl-D-alanine (rxn03141_c), EC 6.3.2.10
   ATP + Ala-Ala + UDP-N-acetylmuramoyl-L-alanyl-gamma-D-glutamyl-L-lysine -> UDPMurAc(oyl-L-Ala-D-gamma-Glu-L-Lys-D-Ala-D-Ala) + ADP + Phosphate + H+  (cytosol)

Genes: asla:NCTC11923_00746, agc:BSY240_3835, gva:HMPREF0424_1104, gva:HMPREF0424_1105, slac:SKTS_14590, gva:HMPREF0424_1101, lxy:O159_16300